Pathway: Metabolic pathways - Phocoena phocoena (harbor porpoise) (part 5 of 13)
KEGG pathway pphc01100
Organism: Phocoena phocoena (harbor porpoise) (Eukaryotes > Animals > Mammals > Artiodactyla)
Genes are placed on KEGG's reference pathway by orthology. The organism may not use every step.
Only part of this genome's gene assignments is listed here.

## Proline metabolism (module M00972, complete in this genome)
3) (S)-1-Pyrroline-5-carboxylate <=> L-Proline. L-Proline + NAD+ <=> (S)-1-Pyrroline-5-carboxylate + NADH + H+ (R01248, EC 1.5.1.2). Catalysed by pyrroline-5-carboxylate reductase: PYCR3 (136137052), PYCR1 (136138151). Alternatively: L-Proline + NADP+ <=> (S)-1-Pyrroline-5-carboxylate + NADPH + H+ (R01251, EC 1.5.1.2). Catalysed by pyrroline-5-carboxylate reductase: PYCR3, PYCR1.
4) L-Proline <=> (S)-1-Pyrroline-5-carboxylate. L-Proline + Quinone <=> (S)-1-Pyrroline-5-carboxylate + Hydroquinone (R01253, EC 1.5.5.2). Catalysed by proline dehydrogenase: PRODH (136132711).

## GPI-anchor remodeling (module M00983, complete in this genome)
1) C22970 <=> C22971. C22970 + H2O <=> C22971 + Hexadecanoic acid (R13398, EC 3.-.-.-). Catalysed by GPI inositol-deacylase: PGAP1 (136125579).
2) C22971 <=> C22963. C22971 + H2O <=> C22963 + Ethanolamine phosphate (R13399, EC 3.1.-.-). Catalysed by ethanolamine phosphate phosphodiesterase: MPPE1 (136132584).
3) C22963 <=> C22964. C22963 + H2O <=> C22964 + Unsaturated fatty acid (R13394, EC 3.1.1.-). Catalysed by post-GPI attachment to proteins factor 3: PGAP3 (136138355).
4) C22964 <=> C22965. C22964 + Stearoyl-CoA <=> C22965 + CoA (R13396, EC 2.3.1.-). Catalysed by post-GPI attachment to proteins factor 2: PGAP2 (136126602).

## Serine biosynthesis, glycerate-3P => serine (module M00020, complete in this genome)
1) 3-Phospho-D-glycerate <=> 3-Phosphonooxypyruvate. 3-Phospho-D-glycerate + NAD+ <=> 3-Phosphonooxypyruvate + NADH + H+ (R01513, EC 1.1.1.95). Catalysed by D-3-phosphoglycerate dehydrogenase / 2-oxoglutarate reductase: PHGDH (136120202).
2) 3-Phosphonooxypyruvate <=> O-Phospho-L-serine. O-Phospho-L-serine + 2-Oxoglutarate <=> 3-Phosphonooxypyruvate + L-Glutamate (R04173, EC 2.6.1.52). Catalysed by phosphoserine aminotransferase: PSAT1 (136124435).
3) O-Phospho-L-serine <=> L-Serine. O-Phospho-L-serine + H2O <=> L-Serine + Orthophosphate (R00582, EC 3.1.3.3). Catalysed by phosphoserine phosphatase: PSPH (136134517).

## GABA (gamma-Aminobutyrate) shunt (module M00027, complete in this genome)
1) L-Glutamate <=> 4-Aminobutanoate. L-Glutamate <=> 4-Aminobutanoate + CO2 (R00261, EC 4.1.1.15). Catalysed by glutamate decarboxylase: GAD2 (136119302), GAD1 (136125796).
2) 4-Aminobutanoate <=> Succinate semialdehyde. 4-Aminobutanoate + 2-Oxoglutarate <=> Succinate semialdehyde + L-Glutamate (R01648, EC 2.6.1.19). Catalysed by 4-aminobutyrate aminotransferase / (S)-3-amino-2-methylpropionate transaminase: ABAT (136135595).
3) Succinate semialdehyde <=> Succinate. Succinate semialdehyde + NAD+ + H2O <=> Succinate + NADH + H+ (R00713, EC 1.2.1.24). Catalysed by succinate-semialdehyde dehydrogenase: ALDH5A1 (136129184).

## C10-C20 isoprenoid biosynthesis, non-plant eukaryotes (module M00367, complete in this genome)
1) Dimethylallyl diphosphate + Isopentenyl diphosphate <=> Geranyl diphosphate. Dimethylallyl diphosphate + Isopentenyl diphosphate <=> Diphosphate + Geranyl diphosphate (R01658, EC 2.5.1.1). Catalysed by farnesyl diphosphate synthase: FDPS (136120143), 136122222; geranylgeranyl diphosphate synthase, type III: GGPS1 (136136449).
2) Geranyl diphosphate + Isopentenyl diphosphate <=> trans,trans-Farnesyl diphosphate. Geranyl diphosphate + Isopentenyl diphosphate <=> Diphosphate + trans,trans-Farnesyl diphosphate (R02003, EC 2.5.1.10). Catalysed by farnesyl diphosphate synthase: FDPS, 136122222; geranylgeranyl diphosphate synthase, type III: GGPS1.
3) trans,trans-Farnesyl diphosphate + Isopentenyl diphosphate <=> Geranylgeranyl diphosphate. trans,trans-Farnesyl diphosphate + Isopentenyl diphosphate <=> Diphosphate + Geranylgeranyl diphosphate (R02061, EC 2.5.1.29). Catalysed by geranylgeranyl diphosphate synthase, type III: GGPS1.

## Inositol phosphate metabolism, Ins(1,3,4)P3 => phytate (module M00132, complete in this genome)
1) 1D-myo-Inositol 1,3,4-trisphosphate <=> 1D-myo-Inositol 1,3,4,6-tetrakisphosphate. ATP + 1D-myo-Inositol 1,3,4-trisphosphate <=> ADP + 1D-myo-Inositol 1,3,4,6-tetrakisphosphate (R03429, EC 2.7.1.159). Catalysed by inositol-1,3,4-trisphosphate 5/6-kinase / inositol-tetrakisphosphate 1-kinase: ITPK1 (136118203).
2) 1D-myo-Inositol 1,3,4,6-tetrakisphosphate <=> 1D-myo-Inositol 1,3,4,5,6-pentakisphosphate. ATP + 1D-myo-Inositol 1,3,4,6-tetrakisphosphate <=> ADP + 1D-myo-Inositol 1,3,4,5,6-pentakisphosphate (R03478, EC 2.7.1.140). Catalysed by inositol-polyphosphate multikinase: IPMK (136136450).
3) 1D-myo-Inositol 1,3,4,5,6-pentakisphosphate <=> Phytic acid. Phytic acid + ADP <=> 1D-myo-Inositol 1,3,4,5,6-pentakisphosphate + ATP (R05202, EC 2.7.1.158). Catalysed by inositol-pentakisphosphate 2-kinase: IPPK (136124865).

## Glycosaminoglycan biosynthesis, chondroitin sulfate backbone (module M00058, complete in this genome)
1) (Gal)2 (GlcA)1 (Xyl)1 (Ser)1 <=> (Gal)2 (GalNAc)1 (GlcA)1 (Xyl)1 (Ser)1. UDP-N-acetyl-D-galactosamine + G00157 <=> UDP + G00158 (R05929, EC 2.4.1.174). Catalysed by chondroitin sulfate N-acetylgalactosaminyltransferase 1/2: CSGALNACT2 (136136307), CSGALNACT1 (136141770).
2) (Gal)2 (GalNAc)1 (GlcA)1 (Xyl)1 (Ser)1 <=> (Gal)2 (GalNAc)1 (GlcA)2 (Xyl)1 (Ser)1. UDP-D-glucuronate + G00158 <=> UDP + G00159 (R05931, EC 2.4.1.226). Catalysed by chondroitin polymerizing factor: CHPF (136125638); chondroitin polymerizing factor 2: CHPF2 (136128182); chondroitin sulfate synthase: CHSY1 (136118638), CHSY3 (136120925).
3) (Gal)2 (GalNAc)1 (GlcA)2 (Xyl)1 (Ser)1 <=> (Gal)2 (GalNAc)2 (GlcA)2 (Xyl)1 (Ser)1. UDP-N-acetyl-D-galactosamine + G00159 <=> UDP + G00160 (R05932, EC 2.4.1.175). Catalysed by chondroitin polymerizing factor: CHPF; chondroitin sulfate synthase: CHSY1, CHSY3.

## Glycosaminoglycan biosynthesis, heparan sulfate backbone (module M00059, complete in this genome)
1) (Gal)2 (GlcA)1 (Xyl)1 (Ser)1 <=> (Gal)2 (GlcA)1 (GlcNAc)1 (Xyl)1 (Ser)1. UDP-N-acetyl-D-glucosamine + G00157 <=> UDP + G00162 (R05930, EC 2.4.1.223). Catalysed by alpha-1,4-N-acetylglucosaminyltransferase EXTL2: EXTL2 (136126289); alpha-1,4-N-acetylglucosaminyltransferase EXTL3: EXTL3 (136124610).
2) (Gal)2 (GlcA)1 (GlcNAc)1 (Xyl)1 (Ser)1 <=> (Gal)2 (GlcA)2 (GlcNAc)1 (Xyl)1 (Ser)1. UDP-D-glucuronate + G00162 <=> UDP + G00163 (R05935, EC 2.4.1.225). Catalysed by glucuronyl/N-acetylglucosaminyl transferase EXT1: EXT1 (136136846); glucuronyl/N-acetylglucosaminyl transferase EXT2: EXT2 (136126635).
3) (Gal)2 (GlcA)2 (GlcNAc)1 (Xyl)1 (Ser)1 <=> (Gal)2 (GlcA)2 (GlcNAc)2 (Xyl)1 (Ser)1. UDP-N-acetyl-D-glucosamine + G00163 <=> UDP + G00164 (R05936, EC 2.4.1.224). Catalysed by alpha-1,4-N-acetylglucosaminyltransferase EXTL1: EXTL1 (136131518); alpha-1,4-N-acetylglucosaminyltransferase EXTL3: EXTL3.

## Creatine pathway (module M00047, complete in this genome)
1) L-Arginine <=> Guanidinoacetate. L-Arginine + Glycine <=> L-Ornithine + Guanidinoacetate (R00565, EC 2.1.4.1). Catalysed by glycine amidinotransferase: GATM (136118607).
2) Guanidinoacetate <=> Creatine. S-Adenosyl-L-methionine + Guanidinoacetate <=> S-Adenosyl-L-homocysteine + Creatine (R01883, EC 2.1.1.2). Catalysed by guanidinoacetate N-methyltransferase: GAMT (136120946).
3) Creatine <=> Phosphocreatine. ATP + Creatine <=> ADP + Phosphocreatine (R01881, EC 2.7.3.2). Catalysed by creatine kinase: CKMT1A (136119110), CKB (136119171), CKMT2 (136121539); creatine kinase M-type: CKM (136141445).
4) Phosphocreatine <=> Creatinine. Phosphocreatine <=> Creatinine + Orthophosphate (R07420). Non-enzymatic.

## Conjugated bile acid biosynthesis, cholate => taurocholate/glycocholate (module M00106, complete in this genome)
1) Cholic acid <=> Choloyl-CoA. ATP + Cholic acid + CoA <=> AMP + Diphosphate + Choloyl-CoA (R02794, EC 6.2.1.7). Catalysed by solute carrier family 27 (fatty acid transporter), member 5: SLC27A5 (136140717).
2) Choloyl-CoA <=> Taurocholate. Choloyl-CoA + Taurine <=> CoA + Taurocholate (R03720, EC 2.3.1.65). Catalysed by bile acid-CoA:amino acid N-acyltransferase: BAAT (136124899), 136125100.
3) From the product of step 1: Choloyl-CoA <=> Glycocholate. Choloyl-CoA + Glycine <=> CoA + Glycocholate (R03718, EC 2.3.1.65). Catalysed by bile acid-CoA:amino acid N-acyltransferase: BAAT, 136125100.

## Proline biosynthesis, glutamate => proline (module M00015, complete in this genome)
1) L-Glutamate <=> L-Glutamyl 5-phosphate. ATP + L-Glutamate <=> ADP + L-Glutamyl 5-phosphate (R00239, EC 2.7.2.11). Catalysed by delta-1-pyrroline-5-carboxylate synthetase: ALDH18A1 (136135928).
2) L-Glutamyl 5-phosphate <=> L-Glutamate 5-semialdehyde. L-Glutamate 5-semialdehyde + Orthophosphate + NADP+ <=> L-Glutamyl 5-phosphate + NADPH + H+ (R03313, EC 1.2.1.41). Catalysed by delta-1-pyrroline-5-carboxylate synthetase: ALDH18A1.
3) L-Glutamate 5-semialdehyde <=> (S)-1-Pyrroline-5-carboxylate. L-Glutamate 5-semialdehyde <=> (S)-1-Pyrroline-5-carboxylate + H2O (R03314). Non-enzymatic.
4) (S)-1-Pyrroline-5-carboxylate <=> L-Proline. Reaction R01251 (PYCR3, PYCR1), as in step 3 of module M00972.

## Acylglycerol degradation (module M00098, complete in this genome)
1) Triacylglycerol <=> 1,2-Diacyl-sn-glycerol. Triacylglycerol + H2O <=> 1,2-Diacyl-sn-glycerol + Fatty acid (R02250, EC 3.1.1.3). Catalysed by bile salt-stimulated lipase: CEL (136124116); patatin-like phospholipase domain-containing protein 3: PNPLA3 (136130751); pancreatic triacylglycerol lipase: 136136601; pancreatic lipase-related protein 1: PNLIPRP1 (136136638); pancreatic lipase-related protein 2: 136136712; pancreatic lipase-related protein 3: PNLIPRP3 (136135968); patatin-like phospholipase domain-containing protein 2: PNPLA2 (136127604); hepatic triacylglycerol lipase: LIPC (136118190); endothelial lipase: LIPG (136132509).
2) 1,2-Diacyl-sn-glycerol <=> 1-Acylglycerol. 1,2-Diacyl-sn-glycerol + H2O <=> 1-Acylglycerol + Fatty acid (R02687, EC 3.1.1.3). Catalysed by bile salt-stimulated lipase: CEL; patatin-like phospholipase domain-containing protein 3: PNPLA3; pancreatic triacylglycerol lipase: 136136601; pancreatic lipase-related protein 1: PNLIPRP1; pancreatic lipase-related protein 2: 136136712; pancreatic lipase-related protein 3: PNLIPRP3; patatin-like phospholipase domain-containing protein 2: PNPLA2; hepatic triacylglycerol lipase: LIPC; endothelial lipase: LIPG.
3) 1-Acylglycerol <=> Glycerol. 1-Acylglycerol + H2O <=> Glycerol + Fatty acid (R01351, EC 3.1.1.23). Catalysed by acylglycerol lipase: MGLL (136129179); abhydrolase domain-containing protein 16A: ABHD16A (136128742).

## Propanoyl-CoA metabolism, propanoyl-CoA => succinyl-CoA (module M00741, complete in this genome)
1) Propanoyl-CoA <=> (S)-Methylmalonyl-CoA. ATP + Propanoyl-CoA + HCO3- <=> ADP + Orthophosphate + (S)-Methylmalonyl-CoA (R01859, EC 6.4.1.3). Catalysed by propionyl-CoA carboxylase alpha subunit: PCCA (136137448); propionyl-CoA carboxylase beta subunit: PCCB (136122949).
2) (S)-Methylmalonyl-CoA <=> (R)-Methylmalonyl-CoA. (R)-Methylmalonyl-CoA <=> (S)-Methylmalonyl-CoA (R02765, EC 5.1.99.1). Catalysed by methylmalonyl-CoA/ethylmalonyl-CoA epimerase: MCEE (136119123).
3) (R)-Methylmalonyl-CoA <=> Succinyl-CoA (R00833, EC 5.4.99.2). Catalysed by methylmalonyl-CoA mutase: MMUT (136128761).

## Betaine biosynthesis, choline => betaine (module M00555, complete in this genome)
1) Choline <=> Betaine aldehyde. Choline + Acceptor <=> Betaine aldehyde + Reduced acceptor (R01025, EC 1.1.99.1). Catalysed by choline dehydrogenase: CHDH (136129791).
2) Betaine aldehyde <=> Betaine. Betaine aldehyde + NAD+ + H2O <=> Betaine + NADH + 2 H+ (R02565, EC 1.2.1.8). Catalysed by aldehyde dehydrogenase family 7 member A1: ALDH7A1. Alternatively: Betaine aldehyde + NADP+ + H2O <=> Betaine + NADPH + 2 H+ (R02566, EC 1.2.1.8). Catalysed by aldehyde dehydrogenase family 7 member A1: ALDH7A1.

## Glycosphingolipid biosynthesis, ganglio series, LacCer => GT3 (module M00069, complete in this genome)
1) Lactosylceramide <=> GM3. CMP-N-acetylneuraminate + Lactosylceramide <=> CMP + GM3 (R05937, EC 2.4.3.9). Catalysed by lactosylceramide alpha-2,3-sialyltransferase (sialyltransferase 9): ST3GAL5 (136133722).
2) GM3 <=> GD3. CMP-N-acetylneuraminate + GM3 <=> CMP + GD3 (R05940, EC 2.4.3.8). Catalysed by alpha-N-acetylneuraminate alpha-2,8-sialyltransferase (sialyltransferase 8A): ST8SIA1 (136130946).
3) GD3 <=> GT3. CMP-N-acetylneuraminate + GD3 <=> CMP + GT3 (R05947, EC 2.4.3.8). Catalysed by alpha-N-acetyl-neuraminate alpha-2,8-sialyltransferase (sialyltransferase 8E): ST8SIA5 (136132895); alpha-N-acetylneuraminate alpha-2,8-sialyltransferase (sialyltransferase 8A): ST8SIA1.

## Phosphatidylcholine (PC) biosynthesis, choline => PC (module M00090, complete in this genome)
1) Choline <=> Choline phosphate. ATP + Choline <=> ADP + Choline phosphate (R01021, EC 2.7.1.32). Catalysed by choline/ethanolamine kinase: CHKA (136126596), CHKB (136130814).
2) Choline phosphate <=> CDP-choline. CTP + Choline phosphate <=> Diphosphate + CDP-choline (R01890, EC 2.7.7.15). Catalysed by choline-phosphate cytidylyltransferase: PCYT1A (136122143), PCYT1B (136142620).
3) CDP-choline <=> Phosphatidylcholine. CDP-choline + 1,2-Diacyl-sn-glycerol <=> CMP + Phosphatidylcholine (R01321, EC 2.7.8.2). Catalysed by diacylglycerol cholinephosphotransferase: CHPT1 (136130366); choline/ethanolamine phosphotransferase: CEPT1 (136124587).

## Phosphatidylcholine (PC) biosynthesis, PE => PC (module M00091, complete in this genome)
1) Phosphatidylethanolamine <=> Phosphatidyl-N-methylethanolamine. S-Adenosyl-L-methionine + Phosphatidylethanolamine <=> S-Adenosyl-L-homocysteine + Phosphatidyl-N-methylethanolamine (R02056, EC 2.1.1.17). Catalysed by phosphatidylethanolamine/phosphatidyl-N-methylethanolamine N-methyltransferase: PEMT (136138569).
2) Phosphatidyl-N-methylethanolamine <=> Phosphatidyl-N-dimethylethanolamine. S-Adenosyl-L-methionine + Phosphatidyl-N-methylethanolamine <=> S-Adenosyl-L-homocysteine + Phosphatidyl-N-dimethylethanolamine (R03424, EC 2.1.1.71). Catalysed by phosphatidylethanolamine/phosphatidyl-N-methylethanolamine N-methyltransferase: PEMT.
3) Phosphatidyl-N-dimethylethanolamine <=> Phosphatidylcholine. S-Adenosyl-L-methionine + Phosphatidyl-N-dimethylethanolamine <=> S-Adenosyl-L-homocysteine + Phosphatidylcholine (R01320, EC 2.1.1.71). Catalysed by phosphatidylethanolamine/phosphatidyl-N-methylethanolamine N-methyltransferase: PEMT.

## Phosphatidylethanolamine (PE) biosynthesis, ethanolamine => PE (module M00092, complete in this genome)
1) Ethanolamine <=> Ethanolamine phosphate. ATP + Ethanolamine <=> ADP + Ethanolamine phosphate (R01468, EC 2.7.1.82). Catalysed by ethanolamine kinase: ETNK1 (136130887), ETNK2 (136131029); choline/ethanolamine kinase: CHKA, CHKB.
2) Ethanolamine phosphate <=> CDP-ethanolamine. CTP + Ethanolamine phosphate <=> Diphosphate + CDP-ethanolamine (R02038, EC 2.7.7.14). Catalysed by ethanolamine-phosphate cytidylyltransferase: PCYT2 (136138082).
3) CDP-ethanolamine <=> Phosphatidylethanolamine. CDP-ethanolamine + 1,2-Diacyl-sn-glycerol <=> CMP + Phosphatidylethanolamine (R02057, EC 2.7.8.1). Catalysed by ethanolaminephosphotransferase: SELENOI (136133740); choline/ethanolamine phosphotransferase: CEPT1.

## Glycogen biosynthesis, glucose-1P => glycogen/starch (module M00854, complete in this genome)
1) D-Glucose 1-phosphate <=> UDP-glucose. Reaction R00289 (UGP2), as in step 1 of module M00129.
2) UDP-glucose <=> Amylose. UDP-glucose + Amylose <=> UDP + Amylose (R00292, EC 2.4.1.11). Catalysed by glycogen synthase: GYS2 (136130333), GYS1 (136140972); glycogenin: GYG1 (136122280), GYG2 (136142744).
3) From the substrate of step 1: D-Glucose 1-phosphate <=> ADP-glucose. Reaction R00948.
4) ADP-glucose <=> Amylose. Reaction R02421.
5) Amylose <=> Starch (R02110, EC 2.4.1.18). Catalysed by 1,4-alpha-glucan branching enzyme: GBE1 (136122325).

## Lipoic acid biosynthesis, animals and bacteria, octanoyl-ACP => dihydrolipoyl-H => dihydrolipoyl-E2 (module M00883, complete in this genome)
1) Octanoyl-[acp] <=> [Glycine cleavage system H]-N6-octanoyl-L-lysine. Octanoyl-[acp] + Glycine cleavage system H <=> [Glycine cleavage system H]-N6-octanoyl-L-lysine + Acyl-carrier protein (R12428, EC 2.3.1.181). Catalysed by lipoyl(octanoyl) transferase 2: LIPT2 (136127500).
2) [Glycine cleavage system H]-N6-octanoyl-L-lysine <=> Dihydrolipoylprotein. [Glycine cleavage system H]-N6-octanoyl-L-lysine + [Fe-S] cluster scaffold protein carrying a [4Fe-4S]2+ cluster + 2 S-Adenosyl-L-methionine + 2 Reduced [2Fe-2S] ferredoxin + 8 H+ <=> Dihydrolipoylprotein + [Fe-S] cluster scaffold protein + 2 Hydrogen sulfide + 4 Fe2+ + 2 L-Methionine + 2 5'-Deoxyadenosine + 2 Oxidized [2Fe-2S] ferredoxin (R12424, EC 2.8.1.8). Catalysed by lipoyl synthase: LIAS (136123348).
3) Dihydrolipoylprotein <=> Enzyme N6-(dihydrolipoyl)lysine. Dihydrolipoylprotein + Lipoyl-carrier protein E2 <=> Glycine cleavage system H + Enzyme N6-(dihydrolipoyl)lysine (R12432, EC 2.3.1.204). Catalysed by lipoyltransferase 1: LIPT1 (136134008).

## Betaine metabolism, animals, betaine => glycine (module M00974, complete in this genome)
1) Betaine <=> N,N-Dimethylglycine. Betaine + L-Homocysteine <=> N,N-Dimethylglycine + L-Methionine (R02821, EC 2.1.1.5). Catalysed by betaine-homocysteine S-methyltransferase: BHMT (136120057).
2) N,N-Dimethylglycine <=> Sarcosine. N,N-Dimethylglycine + Tetrahydrofolate + Electron-transferring flavoprotein <=> Sarcosine + 5,10-Methylenetetrahydrofolate + Reduced electron-transferring flavoprotein (R01565, EC 1.5.8.4). Catalysed by dimethylglycine dehydrogenase: DMGDH (136121537).
3) Sarcosine <=> Glycine. Sarcosine + Tetrahydrofolate + Electron-transferring flavoprotein <=> Glycine + 5,10-Methylenetetrahydrofolate + Reduced electron-transferring flavoprotein (R00611, EC 1.5.8.3). Catalysed by sarcosine dehydrogenase: SARDH (136124091).

## GDP-Man biosynthesis, Man => GDP-Man (module M01015, complete in this genome)
1) D-Mannose <=> D-Mannose 6-phosphate. ATP + D-Mannose <=> ADP + D-Mannose 6-phosphate (R01326, EC 2.7.1.1). Catalysed by hexokinase: HK3, HK2, HKDC1, HK1.
2) D-Mannose 6-phosphate <=> D-Mannose 1-phosphate (R01818, EC 5.4.2.8). Catalysed by phosphomannomutase: PMM1 (136130566), PMM2 (136134948).
3) D-Mannose 1-phosphate <=> GDP-mannose. GTP + D-Mannose 1-phosphate <=> Diphosphate + GDP-mannose (R00885, EC 2.7.7.13). Catalysed by mannose-1-phosphate guanylyltransferase: GMPPA (136125492), GMPPB (136129230).

## GABA biosynthesis, eukaryotes, putrescine => GABA (module M00135, complete in this genome)
1) Putrescine <=> N-Acetylputrescine. Reaction R01156.
2) N-Acetylputrescine <=> N4-Acetylaminobutanal. N-Acetylputrescine + H2O + Oxygen <=> N4-Acetylaminobutanal + Ammonia + Hydrogen peroxide (R04025, EC 1.4.3.4). Catalysed by monoamine oxidase: MAOA (136142595), MAOB (136142809).
3) N4-Acetylaminobutanal <=> 4-Acetamidobutanoate. N4-Acetylaminobutanal + NAD+ + H2O <=> 4-Acetamidobutanoate + NADH + H+ (R05050, EC 1.2.1.3). Catalysed by aldehyde dehydrogenase (NAD+): ALDH1B1 (136124283), ALDH2 (136132934), ALDH3A2 (136139248); aldehyde dehydrogenase family 9 member A1: ALDH9A1 (136126269); aldehyde dehydrogenase family 7 member A1: ALDH7A1.
4) 4-Acetamidobutanoate <=> 4-Aminobutanoate. Reaction R01987.

## Lactosylceramide biosynthesis (module M00066, complete in this genome)
1) N-Acylsphingosine <=> Glucosylceramide. UDP-glucose + N-Acylsphingosine <=> UDP + Glucosylceramide (R01497, EC 2.4.1.80). Catalysed by ceramide glucosyltransferase: UGCG (136124638).
2) Glucosylceramide <=> Lactosylceramide. Glucosylceramide + UDP-alpha-D-galactose <=> Lactosylceramide + UDP (R03354, EC 2.4.1.274). Catalysed by beta-1,4-galactosyltransferase 6: B4GALT6 (136132766); beta-1,4-galactosyltransferase 5: 136125864, B4GALT5 (136134548).

## Glutathione biosynthesis, glutamate => glutathione (module M00118, complete in this genome)
1) L-Glutamate <=> gamma-L-Glutamyl-L-cysteine. ATP + L-Glutamate + L-Cysteine <=> ADP + Orthophosphate + gamma-L-Glutamyl-L-cysteine (R00894, EC 6.3.2.2). Catalysed by glutamate---cysteine ligase catalytic subunit: GCLC (136129270); glutamate---cysteine ligase regulatory subunit: GCLM (136132537).
2) gamma-L-Glutamyl-L-cysteine <=> Glutathione. ATP + gamma-L-Glutamyl-L-cysteine + Glycine <=> ADP + Orthophosphate + Glutathione (R00497, EC 6.3.2.3). Catalysed by glutathione synthase: GSS (136134452).

## Cholecalciferol biosynthesis (module M00103, complete in this genome)
1) 7-Dehydrocholesterol <=> Vitamin D3. 7-Dehydrocholesterol + hn <=> Vitamin D3 (R03311). Non-enzymatic.
2) Vitamin D3 <=> Calcidiol. Calcidiol + [Oxidized NADPH---hemoprotein reductase] + H2O <=> Vitamin D3 + [Reduced NADPH---hemoprotein reductase] + Oxygen (R03611, EC 1.14.14.24). Catalysed by vitamin D 25-hydroxylase: CYP2R1 (136127290).
3) Calcidiol <=> Calcitriol. Calcidiol + 2 Reduced adrenal ferredoxin + 2 H+ + Oxygen <=> Calcitriol + Oxidized adrenal ferredoxin + H2O (R03610, EC 1.14.15.18). Catalysed by calcidiol 1-monooxygenase (25-hydroxyvitamin D3 1alpha-hydroxylase): CYP27B1 (136131140).

## Sphingosine degradation (module M00100, complete in this genome)
1) Sphingosine <=> Sphingosine 1-phosphate. Sphingosine + ATP <=> Sphingosine 1-phosphate + ADP (R01926, EC 2.7.1.91). Catalysed by sphingosine kinase: SPHK1 (136138406), SPHK2 (136140373).
2) Sphingosine 1-phosphate <=> Ethanolamine phosphate. Sphingosine 1-phosphate <=> Ethanolamine phosphate + Hexadecenal (R06516, EC 4.1.2.27). Catalysed by sphinganine-1-phosphate aldolase: SGPL1 (136136049).

## Glycosphingolipid biosynthesis, globo-series, LacCer => Gb4Cer (module M00068, complete in this genome)
1) Lactosylceramide <=> Globotriaosylceramide. UDP-D-galactose + Lactosylceramide <=> UDP + Globotriaosylceramide (R05960, EC 2.4.1.228). Catalysed by lactosylceramide 4-alpha-galactosyltransferase: A4GALT (136130757).
2) Globotriaosylceramide <=> Globoside. UDP-N-acetyl-D-galactosamine + Globotriaosylceramide <=> UDP + Globoside (R05962, EC 2.4.1.79). Catalysed by galactosylgalactosylglucosylceramide beta-D-acetylgalactosaminyltransferase: B3GALNT1 (136122438).

## Glycosphingolipid biosynthesis, lacto-series, LacCer => Lc4Cer (module M00070, complete in this genome)
1) Lactosylceramide <=> Lc3Cer. UDP-N-acetyl-D-glucosamine + Lactosylceramide <=> UDP + Lc3Cer (R05971, EC 2.4.1.206). Catalysed by beta-1,3-N-acetylglucosaminyltransferase 5: B3GNT5 (136122169).
2) Lc3Cer <=> Lc4Cer. UDP-D-galactose + Lc3Cer <=> UDP + Lc4Cer (R06006, EC 2.4.1.86). Catalysed by beta-1,3-galactosyltransferase 5: B3GALT5 (136122724); beta-1,3-galactosyltransferase 1: B3GALT1 (136126117); beta-1,3-galactosyltransferase 2: B3GALT2 (136134520).

## Glycogen degradation, glycogen => glucose-6P (module M00855, complete in this genome)
1) Starch <=> D-Glucose 1-phosphate. Starch + Orthophosphate <=> Amylose + D-Glucose 1-phosphate (R02111, EC 2.4.1.1). Catalysed by glycogen phosphorylase: PYGL (136118091), PYGM (136126281), PYGB (136135019); glycogen debranching enzyme: AGL (136130596).
2) D-Glucose 1-phosphate <=> D-Glucose 6-phosphate (R08639, EC 5.4.2.2). Catalysed by phosphoglucomutase: PGM1 (136130005).

## GDP-L-Fuc biosynthesis, GDP-Man => GDP-L-Fuc (module M01016, complete in this genome)
1) GDP-mannose <=> GDP-4-dehydro-6-deoxy-D-mannose. GDP-mannose <=> GDP-4-dehydro-6-deoxy-D-mannose + H2O (R00888, EC 4.2.1.47). Catalysed by GDPmannose 4,6-dehydratase: GMDS (136129162).
2) GDP-4-dehydro-6-deoxy-D-mannose <=> GDP-L-fucose. GDP-L-fucose + NADP+ <=> GDP-4-dehydro-6-deoxy-D-mannose + NADPH + H+ (R05692, EC 1.1.1.271). Catalysed by GDP-L-fucose synthase: GFUS (136137048).

## Bile acid biosynthesis, cholesterol => cholate/chenodeoxycholate (module M00104, partly present)
1) Cholesterol <=> 7alpha-Hydroxycholesterol. Cholesterol + Oxygen + [Reduced NADPH---hemoprotein reductase] <=> 7alpha-Hydroxycholesterol + [Oxidized NADPH---hemoprotein reductase] + H2O (R01463, EC 1.14.14.23). Catalysed by cholesterol 7alpha-monooxygenase: CYP7A1 (136137116).
2) 7alpha-Hydroxycholesterol <=> 7alpha-Hydroxycholest-4-en-3-one. 7alpha-Hydroxycholesterol + NAD+ <=> 7alpha-Hydroxycholest-4-en-3-one + NADH + H+ (R04263, EC 1.1.1.181). Catalysed by cholest-5-ene-3beta,7alpha-diol 3beta-dehydrogenase: HSD3B7 (136134988).
3) 7alpha-Hydroxycholest-4-en-3-one <=> 4-Cholesten-7alpha,12alpha-diol-3-one. 7alpha-Hydroxycholest-4-en-3-one + [Reduced NADPH---hemoprotein reductase] + Oxygen <=> 4-Cholesten-7alpha,12alpha-diol-3-one + [Oxidized NADPH---hemoprotein reductase] + H2O (R04826, EC 1.14.14.139). Catalysed by sterol 12-alpha-hydroxylase: CYP8B1 (136129572).
4) 4-Cholesten-7alpha,12alpha-diol-3-one <=> 7alpha,12alpha-Dihydroxy-5beta-cholestan-3-one. 7alpha,12alpha-Dihydroxy-5beta-cholestan-3-one + NADP+ <=> 4-Cholesten-7alpha,12alpha-diol-3-one + NADPH + H+ (R04823, EC 1.3.1.3). Catalysed by 3-oxo-5-beta-steroid 4-dehydrogenase: AKR1D1 (136128342).
5) 7alpha,12alpha-Dihydroxy-5beta-cholestan-3-one <=> 3alpha,7alpha,12alpha-Trihydroxy-5beta-cholestane. Reaction R04824 or R04825.
6) 3alpha,7alpha,12alpha-Trihydroxy-5beta-cholestane <=> 3alpha,7alpha,12alpha,26-Tetrahydroxy-5beta-cholestane. 3alpha,7alpha,12alpha-Trihydroxy-5beta-cholestane + Oxygen + 2 H+ + 2 Reduced adrenal ferredoxin <=> 3alpha,7alpha,12alpha,26-Tetrahydroxy-5beta-cholestane + H2O + 2 Oxidized adrenal ferredoxin (R04807, EC 1.14.15.15). Catalysed by cholestanetriol 26-monooxygenase: CYP27A1 (136125669).
7) 3alpha,7alpha,12alpha,26-Tetrahydroxy-5beta-cholestane <=> 3alpha,7alpha,12alpha-Trihydroxy-5beta-cholestan-26-al (R08759, EC 1.14.15.15). Catalysed by cholestanetriol 26-monooxygenase: CYP27A1.
8) 3alpha,7alpha,12alpha-Trihydroxy-5beta-cholestan-26-al <=> 3alpha,7alpha,12alpha-Trihydroxy-5beta-cholestanoate. 3alpha,7alpha,12alpha-Trihydroxy-5beta-cholestan-26-al + Oxygen + 2 H+ + 2 Reduced adrenal ferredoxin <=> 3alpha,7alpha,12alpha-Trihydroxy-5beta-cholestanoate + H2O + 2 Oxidized adrenal ferredoxin (R08761, EC 1.14.15.15). Catalysed by cholestanetriol 26-monooxygenase: CYP27A1.
9) 3alpha,7alpha,12alpha-Trihydroxy-5beta-cholestanoate <=> (25R)-3alpha,7alpha,12alpha-Trihydroxy-5beta-cholestan-26-oyl-CoA. 3alpha,7alpha,12alpha-Trihydroxy-5beta-cholestanoate + ATP + CoA <=> (25R)-3alpha,7alpha,12alpha-Trihydroxy-5beta-cholestan-26-oyl-CoA + AMP + Diphosphate (R08733, EC 6.2.1.7). Catalysed by solute carrier family 27 (fatty acid transporter), member 5: SLC27A5.
10) (25R)-3alpha,7alpha,12alpha-Trihydroxy-5beta-cholestan-26-oyl-CoA <=> (25S)-3alpha,7alpha,12alpha-Trihydroxy-5beta-cholestan-26-oyl-CoA (R08734, EC 5.1.99.4). Catalysed by alpha-methylacyl-CoA racemase: AMACR (136119983).
11) (25S)-3alpha,7alpha,12alpha-Trihydroxy-5beta-cholestan-26-oyl-CoA <=> (24E)-3alpha,7alpha,12alpha-Trihydroxy-5beta-cholest-24-enoyl-CoA. Reaction R08735 (ACOX2), as in step 1 of module M00862.
12) (24E)-3alpha,7alpha,12alpha-Trihydroxy-5beta-cholest-24-enoyl-CoA <=> (24R,25R)-3alpha,7alpha,12alpha,24-Tetrahydroxy-5beta-cholestanoyl-CoA. Reaction R04813 (HSD17B4), as in step 2 of module M00862.
13) (24R,25R)-3alpha,7alpha,12alpha,24-Tetrahydroxy-5beta-cholestanoyl-CoA <=> 3alpha,7alpha,12alpha-Trihydroxy-5beta-24-oxocholestanoyl-CoA. Reaction R04812 (HSD17B4), as in step 3 of module M00862.
14) 3alpha,7alpha,12alpha-Trihydroxy-5beta-24-oxocholestanoyl-CoA <=> Choloyl-CoA. Reaction R03719 (SCP2), as in step 4 of module M00862.
15) Choloyl-CoA <=> Cholic acid. Choloyl-CoA + H2O <=> Cholic acid + CoA (R07296, EC 3.1.2.27). Catalysed by bile acid-CoA:amino acid N-acyltransferase: BAAT, 136125100.
16) From the product of step 2: 7alpha-Hydroxycholest-4-en-3-one <=> 7alpha-Hydroxy-5beta-cholestan-3-one. 7alpha-Hydroxy-5beta-cholestan-3-one + NADP+ <=> 7alpha-Hydroxycholest-4-en-3-one + NADPH + H+ (R04817, EC 1.3.1.3). Catalysed by 3-oxo-5-beta-steroid 4-dehydrogenase: AKR1D1.
17) 7alpha-Hydroxy-5beta-cholestan-3-one <=> 3alpha,7alpha-Dihydroxy-5beta-cholestane. Reaction R04818 or R04819.
18) 3alpha,7alpha-Dihydroxy-5beta-cholestane <=> 3alpha,7alpha,26-Trihydroxy-5beta-cholestane. 3alpha,7alpha-Dihydroxy-5beta-cholestane + Oxygen + 2 H+ + 2 Reduced adrenal ferredoxin <=> 3alpha,7alpha,26-Trihydroxy-5beta-cholestane + H2O + 2 Oxidized adrenal ferredoxin (R04806, EC 1.14.15.15). Catalysed by cholestanetriol 26-monooxygenase: CYP27A1.
19) 3alpha,7alpha,26-Trihydroxy-5beta-cholestane <=> 3alpha,7alpha-Dihydroxy-5beta-cholestan-26-al (R08758, EC 1.14.15.15). Catalysed by cholestanetriol 26-monooxygenase: CYP27A1.
20) 3alpha,7alpha-Dihydroxy-5beta-cholestan-26-al <=> 3alpha,7alpha-Dihydroxy-5beta-cholestanate. 3alpha,7alpha-Dihydroxy-5beta-cholestan-26-al + Oxygen + 2 H+ + 2 Reduced adrenal ferredoxin <=> 3alpha,7alpha-Dihydroxy-5beta-cholestanate + H2O + 2 Oxidized adrenal ferredoxin (R08760, EC 1.14.15.15). Catalysed by cholestanetriol 26-monooxygenase: CYP27A1.
21) 3alpha,7alpha-Dihydroxy-5beta-cholestanate <=> (25R)-3alpha,7alpha-Dihydroxy-5beta-cholestanoyl-CoA. 3alpha,7alpha-Dihydroxy-5beta-cholestanate + ATP + CoA <=> (25R)-3alpha,7alpha-Dihydroxy-5beta-cholestanoyl-CoA + AMP + Diphosphate (R08738, EC 6.2.1.7). Catalysed by solute carrier family 27 (fatty acid transporter), member 5: SLC27A5.
22) (25R)-3alpha,7alpha-Dihydroxy-5beta-cholestanoyl-CoA <=> (25S)-3alpha,7alpha-Dihydroxy-5beta-cholestanoyl-CoA (R08739, EC 5.1.99.4). Catalysed by alpha-methylacyl-CoA racemase: AMACR.
23) (25S)-3alpha,7alpha-Dihydroxy-5beta-cholestanoyl-CoA <=> (24E)-3alpha,7alpha-Dihydroxy-5beta-cholest-24-enoyl-CoA. Reaction R08740 (ACOX2), as in step 5 of module M00862.
24) (24E)-3alpha,7alpha-Dihydroxy-5beta-cholest-24-enoyl-CoA <=> (24R,25R)-3alpha,7alpha,24-Trihydroxy-5beta-cholestanoyl-CoA. Reaction R04809 (HSD17B4), as in step 6 of module M00862.
25) (24R,25R)-3alpha,7alpha,24-Trihydroxy-5beta-cholestanoyl-CoA <=> 3alpha,7alpha-Dihydroxy-5beta-24-oxocholestanoyl-CoA. Reaction R04810 (HSD17B4), as in step 7 of module M00862.
26) 3alpha,7alpha-Dihydroxy-5beta-24-oxocholestanoyl-CoA <=> Chenodeoxycholoyl-CoA. Reaction R04811 (SCP2), as in step 8 of module M00862.
27) Chenodeoxycholoyl-CoA <=> Chenodeoxycholate. Chenodeoxycholate + CoA <=> Chenodeoxycholoyl-CoA + H2O (R03974, EC 3.1.2.27). Catalysed by bile acid-CoA:amino acid N-acyltransferase: BAAT, 136125100.

## Photorespiration (module M00532, partly present)
1) D-Ribulose 1,5-bisphosphate <=> 2-Phosphoglycolate + 3-Phospho-D-glycerate. Reaction R03140.
2) 2-Phosphoglycolate <=> Glycolate. 2-Phosphoglycolate + H2O <=> Glycolate + Orthophosphate (R01334, EC 3.1.3.18). Catalysed by phosphoglycolate phosphatase: PGP (136135115).
3) Glycolate + Oxygen <=> Glyoxylate + Hydrogen peroxide (R00475, EC 1.1.3.15). Catalysed by (S)-2-hydroxy-acid oxidase: HAO2 (136133453), HAO1 (136134982).
4) Hydrogen peroxide => Oxygen. 2 Hydrogen peroxide <=> Oxygen + 2 H2O (R00009, EC 1.11.1.6). Catalysed by catalase: CAT (136127601).
5) From the product of step 3: Glyoxylate + L-Glutamate <=> 2-Oxoglutarate + Glycine. Glycine + 2-Oxoglutarate <=> Glyoxylate + L-Glutamate (R00372, EC 2.6.1.44). Catalysed by alanine-glyoxylate transaminase / (R)-3-amino-2-methylpropionate-pyruvate transaminase: AGXT2 (136120039); alanine-glyoxylate transaminase / serine-glyoxylate transaminase / serine-pyruvate transaminase: AGXT (136125956).
Alternative to step 5: Glyoxylate <=> Glycine. L-Alanine + Glyoxylate <=> Pyruvate + Glycine (R00369, EC 2.6.1.44). Catalysed by alanine-glyoxylate transaminase / (R)-3-amino-2-methylpropionate-pyruvate transaminase: AGXT2; alanine-glyoxylate transaminase / serine-glyoxylate transaminase / serine-pyruvate transaminase: AGXT.
6) Glycine <=> L-Serine. Reaction R00945 (SHMT2, SHMT1), as in step 1 of module M00141.
7) L-Serine + Glyoxylate <=> Hydroxypyruvate + Glycine (R00588, EC 2.6.1.45). Catalysed by alanine-glyoxylate transaminase / serine-glyoxylate transaminase / serine-pyruvate transaminase: AGXT.
8) Hydroxypyruvate <=> D-Glycerate. D-Glycerate + NAD+ <=> Hydroxypyruvate + NADH + H+ (R01388, EC 1.1.1.81). Catalysed by glyoxylate/hydroxypyruvate reductase: GRHPR (136124624). Alternatively: D-Glycerate + NADP+ <=> Hydroxypyruvate + NADPH + H+ (R01392, EC 1.1.1.79, 1.1.1.81). Catalysed by glyoxylate/hydroxypyruvate reductase: GRHPR.
9) D-Glycerate <=> 3-Phospho-D-glycerate. Reaction R01514.
10) From the product of step 7: Glycine <=> Ammonia. Reaction R01221 (GLDC, DLD, AMT, 136125072), as in step 4 of module M00621.
